553190.4 (emmamglass/bacterialvaginosis_interactions): Reactions with no subsystem
Organism: Gardnerella vaginalis 409-05
88 reactions and 40 genes.
Gene identifiers with a prefix, such as cpaf:C6V80_04745, appear to be sequence matches in KEGG and can belong to other species.

1. Pled, EC 2.7.7.65
   2 GTP <=> cdiGMP + 2 PPi + 2 H+  (cytosol)
   Genes: cpaf:C6V80_04745 or mbu:Mbur_1899 or gba:J421_2715 or pcay:FRD00_28285 or bmx:BMS_2753

2. Os03g0599800 protein, EC 5.4.99.30
   UDP-L-arabinofuranose <=> UDP-L-arabinose  (cytosol)
   Genes: gva:HMPREF0424_1179 or lacy:A4V08_23345

3. Monocarboxylic acid amide amidohydrolase, EC 3.5.1.4
   Monocarboxylic acid amide + H2O <=> Carboxylic acid + NH3  (cytosol)
   Genes: vei:Veis_0353 or lagg:B0E33_10030

4. N-Acetylmuramoyl-Ala amidohydrolase, EC 3.5.1.28
   N-Acetylmuramoyl-Ala + H2O <=> N-Acetyl-D-muramoate + L-Alanine  (cytosol)
   Genes: aur:HMPREF9243_1865 or lcu:PL11_004855 or cth:Cthe_0605 or lagl:BEN83_03485

5. aminopeptidase (met-ala)
   L-met-L-ala + H2O <=> L-Alanine + L-Methionine  (cytosol)

6. aminopeptidase (ala-leu)
   L-ala-L-leu + H2O <=> L-Alanine + L-Leucine  (cytosol)

7. aminopeptidase (ala-his)
   L-ala-L-his + H2O <=> L-Histidine + L-Alanine  (cytosol)

8. Protein biosynthesis
   0.5 L-Alanine + 0.25 L-Arginine + 0.5 L-Asparagine + 0.5 L-Aspartate + 0.05 L-Cysteine + 0.25 L-Glutamine + 0.5 L-Glutamate + 0.5 Glycine + 0.05 L-Histidine + 0.5 L-Isoleucine + 0.5 L-Leucine + 0.5 L-Lysine + 0.25 L-Methionine + 0.5 L-Phenylalanine + 0.25 L-Proline + 0.5 L-Serine + 0.5 L-Threonine + 0.05 L-Tryptophan + 0.25 L-Tyrosine + 0.5 L-Valine + H2O + 20 ATP => Protein biosynthesis + 20 ADP + 20 Phosphate  (cytosol)

9. Biomass Reaction
   0.4 Protein biosynthesis + 0.15 RNA transcription + 0.05 DNA replication + 0.05 Lipid + 0.2 Cell Wall polymer + 0.2 Cofactor Pool + 20 H2O + 20 ATP => Biomass + 20 ADP + 20 Phosphate  (cytosol)

10. aminopeptidase (ala-gln)
   L-ala-L-gln + H2O <=> L-Alanine + L-Glutamine  (cytosol)

11. para-aminobenzoate synthetase component II
   L-Glutamine + Chorismate => Pyruvate + L-Glutamate + H+ + ABEE  (cytosol)

12. (S)-2-Acetolactate pyruvate-lyase (carboxylating), EC 2.2.1.6
   2-Hydroxyethyl-ThPP + Pyruvate <=> (2S)-2-hydroxy-2-methyl-3-oxobutanoate + TPP  (cytosol)
   Genes: gva:HMPREF0424_1043

13. (S)-2-Aceto-2-hydroxybutanoate pyruvate-lyase (carboxylating), EC 2.2.1.6
   2-Oxobutyrate + 2-Hydroxyethyl-ThPP <=> 2-Aceto-2-hydroxybutanoate + TPP  (cytosol)
   Genes: gva:HMPREF0424_1043

14. 2-Acetolactate pyruvate-lyase (carboxylating), EC 2.2.1.6
   Pyruvate + 2-Hydroxyethyl-ThPP <=> TPP + ALCTT  (cytosol)
   Genes: gva:HMPREF0424_1043

15. Pyruvate Oxidase (2)
   H2O + 1.5 O2 + Phosphate + Pyruvate + H+ <=> CO2 + 2 H2O2 + Acetylphosphate  (cytosol)

16. Cofactor Pool
   0.005 Ca2+ + 0.005 Fe2+ + 0.005 K+ + 0.005 BIOT + 0.005 PAN + 0.005 Pyridoxol + 0.005 Folate + 0.005 Nicotinamide + 0.005 ABEE + 0.005 Riboflavin + 0.005 Thiamin + 0.005 Co2+ + 0.005 Mn2+ + 0.005 Mg + 0.005 Na+ + 0.005 Cl- + 0.005 Acetyl-CoA + 0.0005 CoA + 0.0005 FAD + 0.005 NAD + 0.005 NADH + 0.005 NADP + 0.005 NADPH + 0.005 ATP + 0.005 ADP + 0.5 Phosphate + 0.005 PPi + 0.005 GTP + 0.005 GDP => Cofactor Pool  (cytosol)

17. Alpha-Amylase, Amy3, Putative / 1,4-Alpha-D-Glucan Glucanohydrolase, Putative, EC 3.2.1.1
   Starch <=> Dextrin  (cytosol)
   Genes: gva:HMPREF0424_0609 or lfb:C1X05_08485 or gva:HMPREF0424_1294

18. dTDPglucose 4-epimerase, EC 5.1.3.2
   dTDPglucose <=> dTDP-galactose  (cytosol)
   Genes: gva:HMPREF0424_1119

19. biotin carboxylase, EC 6.3.4.14
   ATP + H2CO3 + Holo-[carboxylase] <=> Carboxybiotin-carboxyl-carrier protein + ADP + Phosphate + H+  (cytosol)
   Genes: gva:HMPREF0424_1199

20. Cyanoglycoside glucohydrolase, EC 3.2.1.21
   Cyanoglycoside + H2O <=> Cyanohydrin + D-Glucose  (cytosol)
   Genes: noa:BKM31_32915 or now:GBF35_11770

21. B-Galactosidase, EC 3.2.1.108, 3.2.1.23
   Galactose + D-Glucose => LACT + H2O  (cytosol)
   Genes: bbf:BBB_0459

22. ATP:adenylylsulfate 3'-phosphotransferase, EC 2.7.1.25
   Adenylylselenate + ATP <=> 3'-Phosphoadenylylselenate + ADP + H+  (cytosol)
   Genes: abq:ABAZ39_06030 or pmob:HG718_01310 or azt:TSH58p_03810 or rpe:RPE_1761 or pcay:FRD00_13355

23. O3-Acetyl-L-serine acetate-lyase (adding hydrogen sulfide), EC 2.5.1.47, 2.5.1.49
   H2S2O3 + O-Acetyl-L-serine + trdrd <=> Acetate + H+ + Sulfite + L-Cysteine + trdox  (cytosol)
   Genes: pfla:Pflav_073950 or gva:HMPREF0424_0640 or gva:HMPREF0424_0549

24. Citrate Oxaloacetate-Lyase (Forming Acetate From The Pro-S Carboxymethyl Group Of Citrate), EC 4.1.3.6
   Citrate <=> Acetate + Oxaloacetate  (cytosol)

25. Hydrogen Sulfide Nadp Oxidoreductase
   3 H2O + NADP + H2S <=> NADPH + 5 H+ + Sulfite  (cytosol)

26. CTP:tRNA cytidylyltransferase, EC 2.7.7.72
   tRNA with a 3' cytidine + CTP <=> tRNA with a 3' CC + PPi + H+  (cytosol)
   Genes: gfo:GFO_2283

27. ATP:tRNA adenylyltransferase, EC 2.7.7.72
   tRNA with a 3' CC + ATP <=> tRNA with a 3' CCA end + PPi + H+  (cytosol)
   Genes: gfo:GFO_2283

28. ATP:N-acetyl-D-glucosamine 1-phosphotransferase, EC 2.7.1.162
   N-Acetyl-beta-D-glucosamine + ATP <=> 2-acetamido-2-deoxy-1-O-phosphonato-alpha-D-glucopyranose + ADP + H+  (cytosol)
   Genes: mro:MROS_1678

29. Fructokinase, EC 2.7.1.1, 2.7.1.4
   ATP + D-Fructose <=> ADP + H+ + D-fructose-6-phosphate  (cytosol)
   Genes: gva:HMPREF0424_0462

30. tRNA-guanine:queuine tRNA-ribosyltransferase, EC 2.4.2.29
   Base Q + tRNA guanine <=> tRNA queuine + Guanine  (cytosol)
   Genes: gva:HMPREF0424_1343

31. Atp:L-Selenomethione S-Adenosyltransferase, EC 2.5.1.6
   H2O + ATP + Selenomethionine <=> Se-Adenosylselenomethionine + Phosphate + PPi + H+  (cytosol)
   Genes: gva:HMPREF0424_0913

32. R05617_c
   14 Farnesylfarnesylgeraniol + 37 1-4-Dihydroxy-2-naphthoate <=> 47 2dmmq7 + 27 CO2 + 14 PPi + 135 H+  (cytosol)
   Genes: gva:HMPREF0424_0615

33. Hydrogen-sulfide:ferredoxin oxidoreductase, EC 1.8.7.1
   3 H2O + Selenide + 6 Oxidizedferredoxin <=> 7 H+ + Selenite + 6 Reducedferredoxin  (cytosol)

34. Hydrogen selenide:NADP+ oxidoreductase, EC 1.8.1.2
   3 H2O + 3 NADPH + Selenide <=> 3 NADP + 10 H+ + Selenite  (cytosol)

35. CDP-Diacylglycerol pyrophostatase (n-C14:0), EC 3.6.1.26
   CDP-1,2-ditetradecanoylglycerol + H2O <=> 1,2-ditetradecanoyl-sn-glycerol 3-phosphate + CMP + H+  (cytosol)

36. myristoyl-1-acylglycerol-3-phosphate O-acyltransferase, EC 2.3.1.51
   Myristoyl-CoA + 1-tetradecanoyl-sn-glycerol 3-phosphate + H+ <=> CoA + 1,2-ditetradecanoyl-sn-glycerol 3-phosphate  (cytosol)

37. diacylglycerol kinase (n-C14:0), EC 2.7.1.107
   ATP + 1,2-Diacyl-sn-glycerol ditetradecanoyl <=> ADP + 1,2-ditetradecanoyl-sn-glycerol 3-phosphate  (cytosol)

38. aminopeptidase (pro-gly), EC 3.4.11.2
   L-Prolinylglycine + H2O => Glycine + 2 H+ + L-Proline  (cytosol)

39. Threonine dehydrogenase
   Acetyl-CoA + Glycine + H2 => CoA + L-Threonine  (cytosol)

40. (E)-Octaprenyl-Diphosphate:Isopentenyl-Diphosphate Octaprenyltranstransferase, EC 2.5.1.-, 2.5.1.84, 2.5.1.85
   Isopentenyldiphosphate + Farnesylfarnesylgeraniol => Solanesyl diphosphate + PPi + H+  (cytosol)

41. OPPSYN-RXN, EC 2.5.1.-
   Isopentenyldiphosphate + Solanesyl diphosphate => PPi + H+ + (2E,6E,10E,14E,18E,22E,26E,30E,34E)-3,7,11,15,19,23,27,31,35,39-decamethyltetraconta-2,6,10,14,18,22,26,30,34,38-decaen-1-yl diphosphate  (cytosol)

42. undecaprenyl-diphosphate synthase
   (2E,6E,10E,14E,18E,22E,26E,30E,34E)-3,7,11,15,19,23,27,31,35,39-decamethyltetraconta-2,6,10,14,18,22,26,30,34,38-decaen-1-yl diphosphate + Isopentenyldiphosphate => PPi + H+ + Bactoprenyl diphosphate  (cytosol)

43. undecaprenyl-diphosphate synthase
   (E,E,E,E,E,E,E,Z,Z) Decaprenyl diphosphate + Isopentenyldiphosphate <=> PPi + H+ + Bactoprenyl diphosphate  (cytosol)

44. CDP-Diacylglycerol pyrophostatase (n-C16:0), EC 3.6.1.26
   CDP-1,2-dihexadecanoylglycerol + H2O <=> 1,2-dihexadecanoyl-sn-glycerol 3-phosphate + CMP + H+  (cytosol)

45. diacylglycerol kinase (n-C16:0), EC 2.7.1.107
   1,2-Diacyl-sn-glycerol dihexadecanoyl + ATP <=> ADP + 1,2-dihexadecanoyl-sn-glycerol 3-phosphate  (cytosol)

46. palmitoyl-1-acylglycerol-3-phosphate O-acyltransferase, EC 2.3.1.51
   Palmitoyl-CoA + 1-hexadecanoyl-sn-glycerol 3-phosphate <=> CoA + 1,2-dihexadecanoyl-sn-glycerol 3-phosphate  (cytosol)

47. R08125, EC 3.5.-.-
   Fructoselysine 6-phosphate + H2O <=> L-Lysine + 6-O-phosphonato-alpha-D-glucopyranose  (cytosol)

48. Glucose 6-Phosphate Dehydrogenase (G6P-A), EC 1.1.1.49
   NADP + 6-O-phosphonato-alpha-D-glucopyranose <=> NADPH + H+ + 6-phospho-D-glucono-1-5-lactone  (cytosol)
   Genes: gva:HMPREF0424_0185

49. rxn41610_c
   Celloheptaose + Phosphate <=> Maltohexaose + Glucose-1-phosphate  (cytosol)

50. Maltodextrin phosphorylase (maltohexaose)
   Phosphate + Maltohexaose <=> Maltopentaose + Glucose-1-phosphate  (cytosol)

51. Maltodextrin phosphorylase (maltopentaose)
   Phosphate + Maltopentaose <=> Maltotetraose + Glucose-1-phosphate  (cytosol)

52. Peptidoglycan synthesis
   Undecaprenyl-diphospho-N-acetylmuramoyl-(N-acetylglucosamine)-L-alanyl-gamma-D-glutamyl-L-lysyl-D-alanyl-D-alanine + Undecaprenyl-diphospho-N-acetylmuramoyl--N-acetylglucosamine-L-ala-D-glu-meso-2-6-diaminopimeloyl-D-ala-D-ala + 4 ATP + H2O => generic peptidoglycan (mass) + Bactoprenyl diphosphate + 0.5 D-Alanine + 4 ADP + 4 Phosphate  (cytosol)

53. UDP-N-acetylmuramoyl-L-alanyl-D-gamma-glutamyl-meso-2,6-diaminopimelate-D-alanine L,D-carboxypeptidase
   UDP-N-acetylmuramoyl-L-alanyl-D-gamma-glutamyl-meso-2,6-diaminopimelate-D-alanine + H2O <=> D-Alanine + UDP-N-acetylmuramoyl-L-alanyl-D-gamma-glutamyl-meso-2-6-diaminopimelate  (cytosol)

54. Gram positive cell wall biosynthesis
   0.05 Teichoic acid + 1.5 generic peptidoglycan (mass) => Cell Wall polymer  (cytosol)

55. UTP:Sedoheptulose 7-phosphate 1-phosphotransferase, EC 2.7.1.11
   UTP + Sedoheptulose7-phosphate <=> UDP + H+ + Sedoheptulose 1,7-bisphosphate  (cytosol)

56. myristoyl-UDP-glucosyltransferase (monoglucosyl)
   1,2-Diacyl-sn-glycerol ditetradecanoyl + UDP-glucose <=> UDP + Monoglucosyl-1,2 dimyristoylglycerol  (cytosol)

57. Lipid composition
   0.005 Phosphatidylglycerophosphate ditetradecanoyl + 0.005 Phosphatidylglycerophosphate dihexadecanoyl + 0.005 Diglucosyl-1,2 dipalmitoylglycerol + 0.005 Diglucosyl-1,2 dimyristoylglycerol + 0.005 Monoglucosyl-1,2 dipalmitoylglycerol + 0.005 Monoglucosyl-1,2 dimyristoylglycerol + 0.005 Phosphatidylglycerol dioctadecanoyl => Lipid  (cytosol)

58. myristoyl-UDP-glucosyltransferase (diglucosyl)
   UDP-glucose + Monoglucosyl-1,2 dimyristoylglycerol <=> UDP + Diglucosyl-1,2 dimyristoylglycerol  (cytosol)

59. protoporphyrinogen oxidase anaerobic
   ProtoporphyrinogenIX <=> 6 H+ + Protoporphyrin  (cytosol)

60. Protoporphyrinogen oxidase, EC 1.3.3.4
   3 O2 + 6 H+ + ProtoporphyrinogenIX <=> 6 H2O + Protoporphyrin  (cytosol)

61. DNA replication
   TTP + dATP + 0.5 dCTP + 0.5 dGTP + 4 ATP + H2O => DNA replication + 4 ADP + 4 Phosphate + PPi  (cytosol)

62. NAD kinase (dCTP), EC 2.7.1.23
   NAD + dCTP <=> NADP + H+ + dCDP  (cytosol)

63. Phosphatidylglycerol synthase (n-C16:0), EC 2.7.8.5
   Glycerol-3-phosphate + CDP-1,2-dihexadecanoylglycerol <=> CMP + Phosphatidylglycerophosphate dihexadecanoyl  (cytosol)

64. Phosphatidylglycerol synthase (n-C14:0), EC 2.7.8.5
   Glycerol-3-phosphate + CDP-1,2-ditetradecanoylglycerol <=> CMP + Phosphatidylglycerophosphate ditetradecanoyl  (cytosol)

65. Sodium Pump, EC 3.6.3.9, 7.2.2.l
   2 K+ [extracellular] + H2O [extracellular] + ATP [cytosol] + 3 Na+ [extracellular] <=> ADP [cytosol] + Phosphate [cytosol] + H+ [cytosol] + 2 K+ [cytosol] + 3 Na+ [cytosol]

66. Decaprenyl diphosphate synthase
   7 Isopentenyldiphosphate + Farnesyldiphosphate <=> (E,E,E,E,E,E,E,Z,Z) Decaprenyl diphosphate + 7 PPi + 7 H+  (cytosol)

67. Biotin synthase
   H2O + ATP + 2 NAD + H2S + Dethiobiotin => 2 NADH + PPi + AMP + 3 H+ + BIOT  (cytosol)

68. Glycerol-3-Phosphate: Acyl-Coa Acyltransferase (16:0), EC 2.3.1.15
   H+ + Glycerol-3-phosphate + Palmitoyl-CoA <=> 1-hexadecanoyl-sn-glycerol 3-phosphate + CoA  (cytosol)

69. RNA transcription
   0.5 CTP + 0.5 UTP + 2 ATP + 0.5 GTP + H2O => RNA transcription + 2 ADP + 2 Phosphate + PPi  (cytosol)

70. Myristicoyl-CoA desaturase (n-C14:0CoA -> n-C14:1CoA)
   NADPH + O2 + 2 H+ + Myristoyl-CoA <=> 2 H2O + NADP + Tetradecenoyl-CoA  (cytosol)

71. Fatty acid oxidation (double bond on odd num. carbon), peroxisomal
   Tetradecenoyl-CoA + 6 H2O + 6 NAD + 5 O2 + 6 CoA <=> 6 NADH + 7 Acetyl-CoA + 5 H2O2 + 7 H+  (cytosol)

72. fatty acid oxidation (tetradecansoyl-CoA), peroxisomal
   Lignoceroyl-CoA + 3 H2O + 3 NAD + 3 O2 + 3 CoA <=> strcoa + 3 NADH + 3 Acetyl-CoA + 3 H2O2 + 3 H+  (cytosol)

73. stearoyl-1-acylglycerol-3-phosphate O-acyltransferase, EC 2.3.1.51
   H+ + strcoa + 1-octadecanoyl-sn-glycerol 3-phosphate <=> CoA + 1,2-dioctadecanoyl-sn-glycerol 3-phosphate  (cytosol)

74. cardiolipin hydrolase (periplasm, n-C18:0)
   cardiolipin tetraoctadecanoyl + H2O <=> 1,2-dioctadecanoyl-sn-glycerol 3-phosphate + Phosphatidylglycerol dioctadecanoyl  (cytosol)

75. cardiolipin synthase (periplasmic, n-C18:0)
   2 Phosphatidylglycerol dioctadecanoyl <=> cardiolipin tetraoctadecanoyl + Glycerol  (cytosol)

76. fatty-acid--CoA ligase (n-C24:0), peroxisomal
   tetracosanoate + ATP + CoA => Lignoceroyl-CoA + PPi + AMP + H+  (cytosol)

77. palmitoyl-UDP-glucosyltransferase (monoglucosyl)
   UDP-glucose + 1,2-Diacyl-sn-glycerol dihexadecanoyl <=> UDP + Monoglucosyl-1,2 dipalmitoylglycerol  (cytosol)

78. palmitoyl-UDP-glucosyltransferase (diglucosyl)
   UDP-glucose + Monoglucosyl-1,2 dipalmitoylglycerol <=> UDP + Diglucosyl-1,2 dipalmitoylglycerol  (cytosol)

79. Ornithine Ketoacid Aminotransferase, EC 2.6.1.13
   Ornithine + p-hydroxyphenylpyruvate <=> L-Tyrosine + L-Glutamate5-semialdehyde  (cytosol)

80. rxn41598_c, EC 1.18.6.2
   40 H2O + 40 ATP + N2 + 12 Reduced-ferredoxins <=> 40 ADP + 40 Phosphate + 2 NH3 + 26 H+ + 3 H2 + 12 Oxidized-ferredoxins  (cytosol)

81. myristoyl-glycerol-3-phosphate O-acyltransferase, EC 2.3.1.15
   Glycerol-3-phosphate + Myristoyl-CoA <=> CoA + 1-tetradecanoyl-sn-glycerol 3-phosphate  (cytosol)

82. QUINOLINATE-SYNTHE-MULTI-RXN
   O2 + L-Aspartate + Glycerone-phosphate => 2 H2O + Phosphate + H2O2 + H+ + Quinolinate  (cytosol)

83. Nicotinate Nucleotide Pyrophosphate Phosphoribosyltransferase Carboxylating
   3 Quinolinate + H+ + 5 PRPP => 6 PPi + 13 CO + 3 Nicotinate ribonucleotide  (cytosol)

84. acyl carrier protein synthase, mitochondrial
   H2O + CoA => Adenosine 3-5-bisphosphate + 2 H+ + Phosphopantetheine  (cytosol)

85. 3'(2'),5'-BISPHOSPHATE-NUCLEOTIDASE-RXN, EC 3.1.3.7
   Adenosine 3-5-bisphosphate + H2O => Phosphate + AMP  (cytosol)
   Genes: kst:KSMBR1_2007 or gva:HMPREF0424_0442 or dal:Dalk_2742

86. UDP-N-acetylmuramate:L-alanyl-gamma-D-glutamyl-meso-diaminopimelate-D-alanine ligase
   ATP + UDP-MurNAc + L-alanine-D-glutamate-meso-2,6-diaminoheptanedioate-D-alanine <=> ADP + Phosphate + H+ + UDP-N-acetylmuramoyl-L-alanyl-D-gamma-glutamyl-meso-2,6-diaminopimelate-D-alanine  (cytosol)

87. 5',5'''-P-1,P-4-tetraphosphate phosphorylase
   ADP + GTP + H+ <=> H2O + Phosphate + AppppA  (cytosol)

88. Teichoic acid biosynthesis
   N-Acetyl-beta-D-mannosaminyl-1,4-N-acetyl-D- glucosaminyldiphosphoundecaprenol + CDPglycerol => CMP + Teichoic acid  (cytosol)